One subsystem of 729.0 (lanl/friendlyNets), a genome-scale metabolic model of Parahaemophilus parainfluenzae: 6 reactions and 7 genes.
The model file names no subsystems; reactions are grouped by the subsystem or pathway that their identifiers have in BiGG, VMH, KEGG or MetaCyc, so a group may be only a fragment of its pathway.

1. L-cysteinylglycine dipeptidase, EC 3.4.11.1, 3.4.11.2, 3.4.11.23
   H2O + Cys-Gly <-> Glycine + L-Cysteine  (cytosol)
   Genes: WP_128787467.1 or WP_128786885.1 or WP_128787332.1 or WP_128787403.1

2. gamma-L-Glutamyl-L-cysteine:glycine ligase (ADP-forming), EC 6.3.2.3
   ATP + Glycine + gamma-Glutamylcysteine -> ADP + Phosphate + GSH + H+  (cytosol)
   Genes: WP_128787522.1

3. gamma-L-Glutamyl-L-cysteinyl-glycine:spermidine amidase, EC 3.5.1.-, 3.5.1.78
   Glutathionylspermidine + H2O <-> GSH + Spermidine  (cytosol)
   Genes: WP_128787730.1

4. glutathione:NADP+ oxidoreductase, EC 1.6.4.2, 1.8.1.7
   NADP + 2 GSH <-> NADPH + H+ + Oxidized glutathione  (cytosol)
   Genes: WP_049356162.1

5. gamma-L-Glutamyl-L-cysteinyl-glycine:spermidine ligase (ADP-forming), EC 6.3.1.8, 6.3.1.9
   ATP + GSH + Spermidine -> ADP + Phosphate + H+ + Glutathionylspermidine  (cytosol)
   Genes: WP_128787730.1

6. L-Glutamate:L-cysteine gamma-ligase (ADP-forming), EC 6.3.2.2
   L-Glutamate + L-Cysteine + ATP -> ADP + Phosphate + H+ + gamma-Glutamylcysteine  (cytosol)
   Genes: WP_128787522.1

Genes: WP_128787522.1, WP_128787730.1, WP_128787467.1, WP_128786885.1, WP_128787332.1, WP_128787403.1, WP_049356162.1

Subsystem: Glutathione metabolism